One subsystem of Clostridium difficile 630 (csbl/Jenior_CdifficileGENRE_2021), a genome-scale metabolic model of Clostridioides difficile 630: 3 reactions and 5 genes.
The model file names no subsystems; reactions are grouped by the subsystem or pathway that their identifiers have in BiGG, VMH, KEGG or MetaCyc, so a group may be only a fragment of its pathway.

- S-Adenosyl-L-methionine + Tyramine <=> S-Adenosyl-homocysteine + H+ + N-Methyltyramine in the cytosol. S-Adenosyl-L-methionine:tyramine N-methyltransferase (EC 2.1.1.27), encoded by 272563.8.peg.3591.
- NAD + 3,4-Dihydroxyphenylethyleneglycol <=> NADH + H+ + 3,4-Dihydroxymandelaldehyde in the cytosol. 3,4-Dihydroxyphenylethyleneglycol:NAD+ oxidoreductase (EC 1.1.1.1), encoded by 272563.8.peg.3111 or 272563.8.peg.3150 or 272563.8.peg.3249 or 272563.8.peg.354.
- L-Tyrosine <=> NH3 + 4-Coumarate in the cytosol. L-tyrosine ammonia-lyase (trans-p-hydroxycinnamate-forming) (EC 4.3.1.23, 4.3.1.25), no gene assigned.

Genes: 272563.8.peg.3591, 272563.8.peg.3111, 272563.8.peg.3150, 272563.8.peg.3249, 272563.8.peg.354

Subsystem: Tyrosine metabolism